1321369.3 (emmamglass/PATHGENN): Valine, leucine and isoleucine biosynthesis
Organism: Staphylococcus aureus Bmb9393
17 reactions and 11 genes.
The model file names no subsystems; reactions are grouped by the subsystem or pathway that their identifiers have in BiGG, VMH, KEGG or MetaCyc, so a group may be only a fragment of its pathway.
The model names genes by KEGG entries, such as sau:SA2008. These are probably homologs, not this organism's own genes.

- 2 Pyruvate + H+ -> CO2 + (2S)-2-hydroxy-2-methyl-3-oxobutanoate in the cytosol. (S)-2-acetolactate pyruvate-lyase (carboxylating) (EC 2.2.1.6, 4.1.3.18), encoded by sau:SA2008 or sau:SA1860 or saur:SABB_02493.
- NADPH + H+ + (2S)-2-hydroxy-2-methyl-3-oxobutanoate <-> NADP + (2R)-2,3-dihydroxy-3-methylbutanoate in the cytosol. (R)-2,3-Dihydroxy-3-methylbutanoate:NADP+ oxidoreductase (isomerizing) (EC 1.1.1.86), encoded by sac:SACOL2045.
- (2R)-2,3-dihydroxy-3-methylbutanoate -> H2O + 3-Methyl-2-oxobutanoate in the cytosol. (R)-2,3-Dihydroxy-3-methylbutanoate hydro-lyase (EC 4.2.1.9), encoded by sax:USA300HOU_2048.
- H2O + Acetyl-CoA + 3-Methyl-2-oxobutanoate -> 2-Isopropylmalate + CoA + H+ in the cytosol. 2-Isopropylmalate Synthase (EC 2.3.3.13, 4.1.3.12), encoded by sac:SACOL2046 or sao:SAOUHSC_00914.
- 2-Isopropylmalate <-> H2O + 2-Isopropylmaleate in the cytosol. Isopropylmalate Isomerase (EC 4.2.1.33), encoded by sac:SACOL2049 or suk:SAA6008_02097.
- 3-Isopropylmalate <-> 2-Isopropylmaleate + H2O in the cytosol. Isopropylmalate Isomerase (EC 4.2.1.33), encoded by sac:SACOL2049 or suk:SAA6008_02097.
- Pyruvate + L-Valine <-> L-Alanine + 3-Methyl-2-oxobutanoate in the cytosol. Valine--Pyruvate Aminotransferase (EC 2.6.1.66), encoded by bpsc:BBPC_0939.
- (2S)-2-hydroxy-2-methyl-3-oxobutanoate <-> 2-Oxo-3-hydroxyisovalerate in the cytosol. (S)-2-Acetolactate methylmutase (EC 1.1.1.86, 5.4.99.3), encoded by sac:SACOL2045.
- NADP + 2,3-Dihydroxy-isovalerate <-> NADPH + H+ + 2-Oxo-3-hydroxyisovalerate in the cytosol. (R)-2,3-Dihydroxy-3-methylbutanoate:NADP+ oxidoreductase (EC 1.1.1.86), encoded by sac:SACOL2045.
- D-Citramalate <-> H2O + Citraconate in the cytosol. (R)-2-Methylmalate Hydro-Lyase (EC 4.2.1.35), encoded by sac:SACOL2049 or suk:SAA6008_02097.
- Citraconate + H2O <-> D-erythro-3-Methylmalate in the cytosol. 2-methylmaleate hydratase, encoded by sac:SACOL2049 or suk:SAA6008_02097.
- NAD + D-erythro-3-Methylmalate -> NADH + CO2 + 2-Oxobutyrate in the cytosol. (2R,3S)-3-methylmalate:NAD+ oxidoreductase (EC 1.1.1.85), encoded by sac:SACOL2047.
- Pyruvate + H+ + 2-Oxobutyrate <-> CO2 + 2-Aceto-2-hydroxybutanoate in the cytosol. Acetolactate Synthase (EC 2.2.1.6), encoded by sau:SA2008 or sau:SA1860 or saur:SABB_02493.
- 2-Aceto-2-hydroxybutanoate <-> (R)-3-Hydroxy-3-methyl-2-oxopentanoate in the cytosol. (S)-2-Aceto-2-hydroxybutanoate:NADP+ oxidoreductase (isomerizing) (EC 1.1.1.86, 5.4.99.3), encoded by sac:SACOL2045.
- NADP + 2,3-Dihydroxy-3-methylvalerate <-> NADPH + H+ + (R)-3-Hydroxy-3-methyl-2-oxopentanoate in the cytosol. (R)-2,3-Dihydroxy-3-methylpentanoate:NADP+ oxidoreductase (EC 1.1.1.86), encoded by sac:SACOL2045.
- 2,3-Dihydroxy-3-methylvalerate -> H2O + 3MOP in the cytosol. Dihydroxy-Acid Dehydratase (EC 4.2.1.9), encoded by sax:USA300HOU_2048.
- NAD + 3-Isopropylmalate <-> 2-isopropyl-3-oxosuccinate + NADH + H+ in the cytosol. (2R,3S)-3-isopropylmalate:NAD+ oxidoreductase (EC 1.1.1.85), encoded by sac:SACOL2047.